Organism: Rattus norvegicus
Category: Metabolic

## Description
A triglyceride (TG, triacylglycerol, TAG, or triacylglyceride) is an ester derived from glycerol and three fatty acids. Triglycerides are the main constituents of body fat in humans and other animals, as well as vegetable fat. They are also present in the blood to enable the bidirectional transference of adipose fat and blood glucose from the liver, and are a major component of human skin oils (Wikipedia). De novo biosynthesis of triglycerides is also known as the phosphatidic acid pathway, and it is mainly associated with the liver and adipose tissue. All membrane-localized enzymes are coloured dark green in the image. First, dihydroxyacetone phosphate (or glycerone phosphate) from glycolysis is used by the cytosolic enzyme glycerol-3-phosphate dehydrogenase [NAD(+)] to synthesize sn-glycerol 3-phosphate. Second, the mitochondrial outer membrane enzyme glycerol-3-phosphate acyltransferase esterifies an acyl-group to the sn-1 position of sn-glycerol 3-phosphate to form 1-acyl-sn-glycerol 3-phosphate (lysophosphatidic acid or LPA). The next three steps are localized to the endoplasmic reticulum membrane. The enzyme 1-acyl-sn-glycerol-3-phosphate acyltransferase converts LPA into phosphatidic acid (1,2-diacyl-sn-glycerol 3-phosphate) by esterifying an acyl-group to the sn-2 position of the glycerol backbone. Next, magnesium-dependent phosphatidate phosphatase catalyzes the conversion of phosphatidic acid into diacylglycerol. Last, the enzyme diacylglycerol O-acyltransferase synthesizes triacylglycerol from diacylglycerol and a fatty acyl-CoA.

## Proteins
Glycerol-3-phosphate dehydrogenase [NAD(+)] (Gpd1l, D3ZAP9); Glycerol-3-phosphate acyltransferase 2, mitochondrial (Gpat2, D3ZI76); 1-acylglycerol-3-phosphate O-acyltransferase 1; Lipin 2; Diacylglycerol O-acyltransferase 1 (Dgat1, Q9ERM3)

## Metabolites
Anteisopentacosanoyl-CoA; Coenzyme A; DG(a-25:0/a-25:0/0:0); Dihydroxyacetone phosphate; Glycerol 3-phosphate; Hydrogen Ion; Isododecanoyl-CoA; LPA(a-25:0/0:0); NAD; NADH; PA(a-25:0/a-25:0); Phosphate; TG(a-25:0/a-25:0/i-12:0); Water

## Reactions and transport
1. NADH + Dihydroxyacetone phosphate + Hydrogen Ion => NAD + Glycerol 3-phosphate; catalyst: Glycerol-3-phosphate dehydrogenase [NAD(+)], cytoplasmic (Gpd1l)
2. Anteisopentacosanoyl-CoA + Glycerol 3-phosphate => Coenzyme A + LPA(a-25:0/0:0); catalyst: Glycerol-3-phosphate acyltransferase 2, mitochondrial (Gpat2)
3. Transport: LPA(a-25:0/0:0) [Mitochondrial Outer Membrane] => LPA(a-25:0/0:0) [Endoplasmic Reticulum Membrane]
4. LPA(a-25:0/0:0) + Anteisopentacosanoyl-CoA => Coenzyme A + PA(a-25:0/a-25:0); catalyst: 1-acylglycerol-3-phosphate O-acyltransferase 1
5. Water + PA(a-25:0/a-25:0) => DG(a-25:0/a-25:0/0:0) + Phosphate; catalyst: Lipin 2
6. DG(a-25:0/a-25:0/0:0) + Isododecanoyl-CoA => TG(a-25:0/a-25:0/i-12:0) + Coenzyme A; catalyst: Diacylglycerol O-acyltransferase (Dgat1)

## Linked pathways
Glycolysis via Dihydroxyacetone phosphate

Pathway: De Novo Triacylglycerol Biosynthesis TG(a-25:0/a-25:0/i-12:0) (SMP0107147, PW108188)